Generated by homology with MetaCyc database (JunGeng/Microbiota-D3): cob(II)yrinate a,c-diamide biosynthesis II (late cobalt incorporation)
Organism: Parabacteroides distasonis ATCC 8503
3 reactions and 2 genes.

1. precorrin-6B (C15) methyltransferase (RXN-13824)
   precorrin-6B + H+ + S-Adenosyl-L-methionine → S-adenosyl-L-homocysteine + CO2 + precorrin-7  (system)
   Genes: WP_011966305.1
   Evidence: PMID 23042036

2. precorrin-7 (C5) methyltransferase (RXN-13826)
   precorrin-7 + S-Adenosyl-L-methionine → S-adenosyl-L-homocysteine + precorrin-8x + 2 H+  (system)
   Genes: WP_011966305.1
   Evidence: PMID 23042036

3. precorrin-2 (C20)-methyltransferase (2.1.1.130-RXN), EC 2.1.1.130
   precorrin-2 + S-Adenosyl-L-methionine → S-adenosyl-L-homocysteine + precorrin-3A + H+  (system)
   Genes: WP_005857099.1

Genes: WP_011966305.1, WP_005857099.1